One subsystem of test_dfba_model (Halo-GEM), a genome-scale metabolic model of an organism that the file does not name: 4 reactions and 3 genes.

1. 5-oxoprolinase;5-oxo-L-prolinase (arm)
   5-oxo-L-proline + ATP + 2 H2O -> pmet_5-OXOPROLINASE-ATP-HYDROLYSING-RXN  (cytosol)

2. 5-oxoprolinase;5-oxo-L-prolinase (No1), EC 3.5.2.9
   pmet_5-OXOPROLINASE-ATP-HYDROLYSING-RXN + 3.85803e-06 prot_TD01GL003440 -> ADP + L-Glutamate + H+ + phosphate  (cytosol)
   Genes: TD01GL003440

3. 5-oxoprolinase;5-oxo-L-prolinase (No2), EC 3.5.2.9
   pmet_5-OXOPROLINASE-ATP-HYDROLYSING-RXN + 0.000273164 prot_TD01GL003439 -> ADP + L-Glutamate + H+ + phosphate  (cytosol)
   Genes: TD01GL003439

4. 5-oxoprolinase;5-oxo-L-prolinase (No3), EC 3.5.2.9
   pmet_5-OXOPROLINASE-ATP-HYDROLYSING-RXN + 5.9421e-06 prot_TD01GL003438 -> ADP + L-Glutamate + H+ + phosphate  (cytosol)
   Genes: TD01GL003438

Subsystem: 5-oxo-L-proline metabolism;gamma-glutamyl cycle